Fatty acid synthesis in Clostridium jeddahense JCD
Subsystem of AGORA2 Clostridium jeddahense JCD, a genome-scale metabolic model of Clostridium jeddahense JCD, version 2.01. It holds 105 reactions and 26 genes.

1. 3-oxoacyl-[acyl-carrier-protein] synthase (n-C10:0) (3OAS100), EC 2.3.1.41
   H+ + Malonyl-[acyl-carrier protein] + Octanoyl-ACP (n-C8:0ACP) -> 3-Oxodecanoyl-[acyl-carrier protein] + acyl carrier protein + CO2  (cytosol)
   Genes: TY09_RS06545 and TY09_RS06570
   MetaNetX MNXR81380

2. 3-oxoacyl-[acyl-carrier-protein] reductase (n-C10:0) (3OAR100), EC 1.1.1.100
   3-Oxodecanoyl-[acyl-carrier protein] + H+ + NADPH <-> (R)-3-Hydroxydecanoyl-[acyl-carrier protein] + NADP+  (cytosol)
   Genes: TY09_RS00085 or TY09_RS03540 or TY09_RS01045 or TY09_RS00735 or TY09_RS00745 or TY09_RS06565 or TY09_RS15540 or TY09_RS04600 or TY09_RS07195 or TY09_RS05750 or TY09_RS01905 or TY09_RS06860 or TY09_RS08335
   MetaNetX MNXR68183

3. 10-methyl-undecanoyl-ACPmalonyl-[acyl-carrier-protein] C-acyltransferase (decarboxylating) (3OAS10M11), EC 2.3.1.41
   10-methyl-undecanoyl-ACP + H+ + Malonyl-[acyl-carrier protein] -> 12-methyl-3-oxo-tridecanoyl-ACP + acyl carrier protein + CO2  (cytosol)
   Genes: TY09_RS06545 and TY09_RS06570
   MetaNetX MNXR47572

4. 12-methyl-3-oxo-tridecanoyl-ACPNADP+ oxidoreductase (3OAR12M13), EC 1.1.1.100
   12-methyl-3-oxo-tridecanoyl-ACP + H+ + NADPH <-> 12-methyl-3-hydroxy-tridecanoyl-ACP + NADP+  (cytosol)
   Genes: TY09_RS03540 or TY09_RS01045 or TY09_RS00735 or TY09_RS00745 or TY09_RS00085 or TY09_RS15540 or TY09_RS06565 or TY09_RS01905 or TY09_RS04600 or TY09_RS07195 or TY09_RS05750 or TY09_RS08335 or TY09_RS06860
   MetaNetX MNXR27700

5. 3-oxoacyl-[acyl-carrier-protein] synthase (n-C12:0) (3OAS120), EC 2.3.1.41
   Decanoyl-ACP (n-C10:0ACP) + H+ + Malonyl-[acyl-carrier protein] -> 3-Oxododecanoyl-[acyl-carrier protein] + acyl carrier protein + CO2  (cytosol)
   Genes: TY09_RS06570 and TY09_RS06545
   MetaNetX MNXR81381

6. 3-oxoacyl-[acyl-carrier-protein] reductase (n-C12:0) (3OAR120), EC 1.1.1.100
   3-Oxododecanoyl-[acyl-carrier protein] + H+ + NADPH <-> (R)-3-Hydroxydodecanoyl-[acyl-carrier protein] + NADP+  (cytosol)
   Genes: TY09_RS06565 or TY09_RS15540 or TY09_RS00085 or TY09_RS03540 or TY09_RS00745 or TY09_RS00735 or TY09_RS01045 or TY09_RS08335 or TY09_RS06860 or TY09_RS04600 or TY09_RS07195 or TY09_RS05750 or TY09_RS01905
   MetaNetX MNXR68184

7. 12-methyl-tridecanoyl-ACPmalonyl-[acyl-carrier-protein] C-acyltransferase (decarboxylating) (3OAS12M13), EC 2.3.1.41
   12-methyl-tridecanoyl-ACP + H+ + Malonyl-[acyl-carrier protein] -> 14-methyl-3-oxo-pentadecanoyl-ACP + acyl carrier protein + CO2  (cytosol)
   Genes: TY09_RS06545 and TY09_RS06570
   MetaNetX MNXR47573

8. 14-methyl-3-oxo-pentadecanoyl-ACPNADP+ oxidoreductase (3OAR14M15), EC 1.1.1.100
   14-methyl-3-oxo-pentadecanoyl-ACP + H+ + NADPH <-> 14-methyl-3-hydroxy-pentadecanoyl-ACP + NADP+  (cytosol)
   Genes: TY09_RS15540 or TY09_RS06565 or TY09_RS03540 or TY09_RS01045 or TY09_RS00745 or TY09_RS00735 or TY09_RS00085 or TY09_RS08335 or TY09_RS06860 or TY09_RS01905 or TY09_RS04600 or TY09_RS05750 or TY09_RS07195
   MetaNetX MNXR27704

9. 3-oxoacyl-[acyl-carrier-protein] synthase (n-C14:0) (3OAS140), EC 2.3.1.41
   Dodecanoyl-ACP (n-C12:0ACP) + H+ + Malonyl-[acyl-carrier protein] -> 3-Oxotetradecanoyl-[acyl-carrier protein] + acyl carrier protein + CO2  (cytosol)
   Genes: TY09_RS06570 and TY09_RS06545
   MetaNetX MNXR81382

10. 3-oxoacyl-[acyl-carrier-protein] reductase (n-C14:0) (3OAR140), EC 1.1.1.100
   3-Oxotetradecanoyl-[acyl-carrier protein] + H+ + NADPH <-> (R)-3-Hydroxytetradecanoyl-[acyl-carrier protein] + NADP+  (cytosol)
   Genes: TY09_RS00735 or TY09_RS00745 or TY09_RS01045 or TY09_RS03540 or TY09_RS00085 or TY09_RS15540 or TY09_RS06565 or TY09_RS01905 or TY09_RS07195 or TY09_RS05750 or TY09_RS04600 or TY09_RS08335 or TY09_RS06860
   MetaNetX MNXR68185

11. 3-oxoacyl-[acyl-carrier-protein] synthase (n-C16:0) (3OAS160), EC 2.3.1.41
   H+ + Malonyl-[acyl-carrier protein] + Myristoyl-ACP (n-C14:0ACP) -> 3-Oxohexadecanoyl-[acyl-carrier protein] + acyl carrier protein + CO2  (cytosol)
   Genes: TY09_RS06570 and TY09_RS06545
   MetaNetX MNXR81383

12. 3-oxoacyl-[acyl-carrier-protein] reductase (n-C16:0) (3OAR160), EC 1.1.1.100
   3-Oxohexadecanoyl-[acyl-carrier protein] + H+ + NADPH <-> R-3-hydroxypalmitoyl-[acyl-carrier protein] + NADP+  (cytosol)
   Genes: TY09_RS00085 or TY09_RS03540 or TY09_RS00745 or TY09_RS01045 or TY09_RS00735 or TY09_RS06565 or TY09_RS15540 or TY09_RS04600 or TY09_RS05750 or TY09_RS07195 or TY09_RS01905 or TY09_RS08335 or TY09_RS06860
   MetaNetX MNXR68186

13. 3-oxoacyl-[acyl-carrier-protein] synthase (n-C18:0) (3OAS180), EC 2.3.1.41
   H+ + Malonyl-[acyl-carrier protein] + Palmitoyl-ACP (n-C16:0ACP) -> 3-Oxooctadecanoyl-[acyl-carrier protein] + acyl carrier protein + CO2  (cytosol)
   Genes: TY09_RS06545 and TY09_RS06570
   MetaNetX MNXR79893

14. 3-oxoacyl-[acyl-carrier-protein] reductase (n-C18:0) (3OAR180), EC 1.1.1.100
   3-Oxooctadecanoyl-[acyl-carrier protein] + H+ + NADPH <-> (R)-3-Hydroxyoctadecanoyl-[acyl-carrier protein] + NADP+  (cytosol)
   Genes: TY09_RS15540 or TY09_RS06565 or TY09_RS03540 or TY09_RS00735 or TY09_RS01045 or TY09_RS00745 or TY09_RS00085 or TY09_RS06860 or TY09_RS08335 or TY09_RS01905 or TY09_RS04600 or TY09_RS07195 or TY09_RS05750
   MetaNetX MNXR27735

15. 2-methylpropionyl-ACPmalonyl-[acyl-carrier-protein] C-acyltransferase (decarboxylating) (3OAS2M3), EC 2.3.1.41
   2-methylpropionyl-ACP,isobutyryl-ACP + H+ + Malonyl-[acyl-carrier protein] -> 4-methyl-3-oxo-pentanoyl-ACP + acyl carrier protein + CO2  (cytosol)
   Genes: TY09_RS06545 and TY09_RS06570
   MetaNetX MNXR47568

16. 4-methyl-3-oxo-pentanoyl-ACPNADP+ oxidoreductase (3OAR4M5), EC 1.1.1.100
   4-methyl-3-oxo-pentanoyl-ACP + H+ + NADPH <-> 4-methyl-3-hydroxy-pentanoyl-ACP + NADP+  (cytosol)
   Genes: TY09_RS15540 or TY09_RS06565 or TY09_RS03540 or TY09_RS00745 or TY09_RS00735 or TY09_RS01045 or TY09_RS00085 or TY09_RS06860 or TY09_RS08335 or TY09_RS01905 or TY09_RS04600 or TY09_RS05750 or TY09_RS07195
   MetaNetX MNXR27684

17. 3-methylbutanoyl-ACPmalonyl-[acyl-carrier-protein] C-acyltransferase (decarboxylating) (3OAS3M4), EC 2.3.1.41
   3-methylbutanoyl-ACP,isovaleryl-ACP + H+ + Malonyl-[acyl-carrier protein] -> 5-methyl-3-oxo-hexanoyl-ACP + acyl carrier protein + CO2  (cytosol)
   Genes: TY09_RS06570 and TY09_RS06545
   MetaNetX MNXR47561

18. 5-methyl-3-oxo-hexanoyl-ACPNADP+ oxidoreductase (3OAR5M6), EC 1.1.1.100
   5-methyl-3-oxo-hexanoyl-ACP + H+ + NADPH <-> 5-methyl-3-hydroxy-hexanoyl-ACP + NADP+  (cytosol)
   Genes: TY09_RS06860 or TY09_RS08335 or TY09_RS04600 or TY09_RS05750 or TY09_RS07195 or TY09_RS01905 or TY09_RS06565 or TY09_RS15540 or TY09_RS00085 or TY09_RS03540 or TY09_RS00745 or TY09_RS00735 or TY09_RS01045
   MetaNetX MNXR27659

19. 5-methyl-3-hydroxy-hexanoyl-ACP hydro-lyase (3HAD5M6), EC 4.2.1.59
   5-methyl-3-hydroxy-hexanoyl-ACP -> 5-methyl-trans-hex-2-enoyl-ACP + H2O  (cytosol)
   MetaNetX MNXR27660

20. 5-methyl-trans-hex-2-enoyl-ACPNAD+ oxidoreductase (A-specific) (EAR5M6x), EC 1.3.1.9
   5-methyl-trans-hex-2-enoyl-ACP + H+ + NADH -> 5-methyl-hexanoyl-ACP + NAD+  (cytosol)
   MetaNetX MNXR27713

21. 5-methyl-hexanoyl-ACPmalonyl-[acyl-carrier-protein] C-acyltransferase (decarboxylating) (3OAS5M6), EC 2.3.1.41
   5-methyl-hexanoyl-ACP + H+ + Malonyl-[acyl-carrier protein] -> 7-methyl-3-oxo-octanoyl-ACP + acyl carrier protein + CO2  (cytosol)
   Genes: TY09_RS06570 and TY09_RS06545
   MetaNetX MNXR47562

22. 7-methyl-3-oxo-octanoyl-ACPNADP+ oxidoreductase (3OAR7M8), EC 1.1.1.100
   7-methyl-3-oxo-octanoyl-ACP + H+ + NADPH <-> 7-methyl-3-hydroxy-octanoyl-ACP + NADP+  (cytosol)
   Genes: TY09_RS06565 or TY09_RS15540 or TY09_RS00085 or TY09_RS01045 or TY09_RS00735 or TY09_RS00745 or TY09_RS03540 or TY09_RS08335 or TY09_RS06860 or TY09_RS07195 or TY09_RS05750 or TY09_RS04600 or TY09_RS01905
   MetaNetX MNXR27663

23. 7-methyl-3-hydroxy-octanoyl-ACP hydro-lyase (3HAD7M8), EC 4.2.1.59
   7-methyl-3-hydroxy-octanoyl-ACP -> 7-methyl-trans-oct-2-enoyl-ACP + H2O  (cytosol)
   MetaNetX MNXR27664

24. 7-methyl-trans-oct-2-enoyl-ACPNAD+ oxidoreductase (A-specific) (EAR7M8x), EC 1.3.1.9
   7-methyl-trans-oct-2-enoyl-ACP + H+ + NADH -> 7-methyl-octanoyl-ACP + NAD+  (cytosol)
   MetaNetX MNXR27714

25. 7-methyl-octanoyl-ACPmalonyl-[acyl-carrier-protein] C-acyltransferase (decarboxylating) (3OAS7M8), EC 2.3.1.41
   7-methyl-octanoyl-ACP + H+ + Malonyl-[acyl-carrier protein] -> 9-methyl-3-oxo-decanoyl-ACP + acyl carrier protein + CO2  (cytosol)
   Genes: TY09_RS06545 and TY09_RS06570
   MetaNetX MNXR47563

26. 9-methyl-3-oxo-decanoyl-ACPNADP+ oxidoreductase (3OAR9M10), EC 1.1.1.100
   9-methyl-3-oxo-decanoyl-ACP + H+ + NADPH <-> 9-methyl-3-hydroxy-decanoyl-ACP + NADP+  (cytosol)
   Genes: TY09_RS08335 or TY09_RS06860 or TY09_RS04600 or TY09_RS05750 or TY09_RS07195 or TY09_RS01905 or TY09_RS06565 or TY09_RS15540 or TY09_RS00085 or TY09_RS03540 or TY09_RS00745 or TY09_RS00735 or TY09_RS01045
   MetaNetX MNXR27667

27. 9-methyl-3-hydroxy-decanoyl-ACP hydro-lyase (3HAD9M10), EC 4.2.1.59
   9-methyl-3-hydroxy-decanoyl-ACP -> 9-methyl-trans-dec-2-enoyl-ACP + H2O  (cytosol)
   MetaNetX MNXR27668

28. 9mtdec2eACP[c][e]:nad[c]P+ oxidoreductase (A-specific (EAR9M10), EC 1.3.1.10
   9-methyl-trans-dec-2-enoyl-ACP + H+ + NADPH -> 9-methyl-decanoyl-ACP + NADP+  (cytosol)
   MetaNetX MNXR27669

29. 9-methyl-decanoyl-ACPmalonyl-[acyl-carrier-protein] C-acyltransferase (decarboxylating) (3OAS9M10), EC 2.3.1.41
   9-methyl-decanoyl-ACP + H+ + Malonyl-[acyl-carrier protein] -> 11-methyl-3-oxo-dodecanoyl-ACP + acyl carrier protein + CO2  (cytosol)
   Genes: TY09_RS06545 and TY09_RS06570
   MetaNetX MNXR47564

30. 11-methyl-3-oxo-dodecanoyl-ACPNADP+ oxidoreductase (3OAR11M12), EC 1.1.1.100
   11-methyl-3-oxo-dodecanoyl-ACP + H+ + NADPH <-> 11-methyl-3-hydroxy-dodecanoyl-ACP + NADP+  (cytosol)
   Genes: TY09_RS06565 or TY09_RS15540 or TY09_RS00085 or TY09_RS03540 or TY09_RS00735 or TY09_RS00745 or TY09_RS01045 or TY09_RS06860 or TY09_RS08335 or TY09_RS04600 or TY09_RS07195 or TY09_RS05750 or TY09_RS01905
   MetaNetX MNXR27671

31. 11-methyl-3-hydroxy-dodecanoyl-ACP hydro-lyase (3HAD11M12), EC 4.2.1.59
   11-methyl-3-hydroxy-dodecanoyl-ACP -> 11-methyl-trans-dodec-2-enoyl-ACP + H2O  (cytosol)
   MetaNetX MNXR27672

32. 11-methyl-trans-dodec-2-enoyl-ACPNAD+ oxidoreductase (A-specific) (EAR11M12x), EC 1.3.1.9
   11-methyl-trans-dodec-2-enoyl-ACP + H+ + NADH -> 11-methyl-dodecanoyl-ACP + NAD+  (cytosol)
   MetaNetX MNXR27716

33. 11-methyl-dodecanoyl-ACPmalonyl-[acyl-carrier-protein] C-acyltransferase (decarboxylating) (3OAS11M12), EC 2.3.1.41
   11-methyl-dodecanoyl-ACP + H+ + Malonyl-[acyl-carrier protein] -> 13-methyl-3-oxo-tetra-decanoyl-ACP + acyl carrier protein + CO2  (cytosol)
   Genes: TY09_RS06545 and TY09_RS06570
   MetaNetX MNXR47565

34. 13-methyl-3-oxo-tetra-decanoyl-ACPNADP+ oxidoreductase (3OAR13M14), EC 1.1.1.100
   13-methyl-3-oxo-tetra-decanoyl-ACP + H+ + NADPH <-> 13-methyl-3-hydroxy-tetra-decanoyl-ACP + NADP+  (cytosol)
   Genes: TY09_RS06860 or TY09_RS08335 or TY09_RS01905 or TY09_RS04600 or TY09_RS07195 or TY09_RS05750 or TY09_RS15540 or TY09_RS06565 or TY09_RS03540 or TY09_RS00745 or TY09_RS01045 or TY09_RS00735 or TY09_RS00085
   MetaNetX MNXR27675

35. 13-methyl-3-hydroxy-tetra-decanoyl-ACP hydro-lyase (3HAD13M14), EC 4.2.1.59
   13-methyl-3-hydroxy-tetra-decanoyl-ACP -> 13-methyl-trans-tetra-dec-2-enoyl-ACP + H2O  (cytosol)
   MetaNetX MNXR27676

36. 13-methyl-trans-tetra-dec-2-enoyl-ACPNAD+ oxidoreductase (A-specific) (EAR13M14x), EC 1.3.1.9
   13-methyl-trans-tetra-dec-2-enoyl-ACP + H+ + NADH -> 13-methyl-tetra-decanoyl-ACP + NAD+  (cytosol)
   MetaNetX MNXR27717

37. 13-methyl-tetra-decanoyl-ACPmalonyl-[acyl-carrier-protein] C-acyltransferase (decarboxylating) (3OAS13M14), EC 2.3.1.41
   13-methyl-tetra-decanoyl-ACP + H+ + Malonyl-[acyl-carrier protein] -> 15-methyl-3-oxo-hexa-decanoyl-ACP + acyl carrier protein + CO2  (cytosol)
   Genes: TY09_RS06570 and TY09_RS06545
   MetaNetX MNXR47566

38. 15-methyl-3-oxo-hexa-decanoyl-ACPNADP+ oxidoreductase (3OAR15M16), EC 1.1.1.100
   15-methyl-3-oxo-hexa-decanoyl-ACP + H+ + NADPH <-> 15-methyl-3-hydroxy-hexa-decanoyl-ACP + NADP+  (cytosol)
   Genes: TY09_RS05750 or TY09_RS07195 or TY09_RS04600 or TY09_RS01905 or TY09_RS08335 or TY09_RS06860 or TY09_RS00085 or TY09_RS01045 or TY09_RS00745 or TY09_RS00735 or TY09_RS03540 or TY09_RS06565 or TY09_RS15540
   MetaNetX MNXR27679

39. 15-methyl-3-hydroxy-hexa-decanoyl-ACP hydro-lyase (3HAD15M16), EC 4.2.1.59
   15-methyl-3-hydroxy-hexa-decanoyl-ACP -> 15-methyl-trans-hexa-dec-2-enoyl-ACP + H2O  (cytosol)
   MetaNetX MNXR27680

40. 15mtpalm2eACP[c][e]:nad[c]P+ oxidoreductase (A-specific) (EAR15M16), EC 1.3.1.10
   15-methyl-trans-hexa-dec-2-enoyl-ACP + H+ + NADPH -> 15-methyl-hexa-decanoyl-ACP + NADP+  (cytosol)
   MetaNetX MNXR27681

41. 4-methyl-3-oxo-hexanoyl-ACPmalonyl-[acyl-carrier-protein] C-acyltransferase (decarboxylating) (3OAS4M3O6), EC 2.3.1.41
   2-methylbutanoyl-ACP,2-methylbutyryl-ACP + H+ + Malonyl-[acyl-carrier protein] -> 4-methyl-3-oxo-hexanoyl-ACP + acyl carrier protein + CO2  (cytosol)
   Genes: TY09_RS06545 and TY09_RS06570
   MetaNetX MNXR47554

42. 4-methyl-3-oxo-hexanoyl-ACPNADP+ oxidoreductase (3OAR4M6), EC 1.1.1.100
   4-methyl-3-oxo-hexanoyl-ACP + H+ + NADPH <-> 4-methyl-3-hydroxy-hexanoyl-ACP + NADP+  (cytosol)
   Genes: TY09_RS08335 or TY09_RS06860 or TY09_RS01905 or TY09_RS04600 or TY09_RS05750 or TY09_RS07195 or TY09_RS15540 or TY09_RS06565 or TY09_RS03540 or TY09_RS01045 or TY09_RS00735 or TY09_RS00745 or TY09_RS00085
   MetaNetX MNXR27634

43. 4-methyl-3-hydroxy-hexanoyl-ACP hydro-lyase (3HAD4M6), EC 4.2.1.59
   4-methyl-3-hydroxy-hexanoyl-ACP -> 4-methyl-trans-hex-2-enoyl-ACP + H2O  (cytosol)
   MetaNetX MNXR27635

44. 4mthex2eACP[c][e]:nad[c]P+ oxidoreductase (A-specific) (EAR4M6), EC 1.3.1.10
   4-methyl-trans-hex-2-enoyl-ACP + H+ + NADPH -> 4-methyl-hexanoyl-ACP + NADP+  (cytosol)
   MetaNetX MNXR27636

45. 4-methyl-hexanoyl-ACPmalonyl-[acyl-carrier-protein] C-acyltransferase (decarboxylating) (3OAS4M6), EC 2.3.1.41
   4-methyl-hexanoyl-ACP + H+ + Malonyl-[acyl-carrier protein] -> 6-methyl-3-oxo-octanoyl-ACP + acyl carrier protein + CO2  (cytosol)
   Genes: TY09_RS06570 and TY09_RS06545
   MetaNetX MNXR47555

46. 6-methyl-3-oxo-octanoyl-ACPNADP+ oxidoreductase (3OAR6M8), EC 1.1.1.100
   6-methyl-3-oxo-octanoyl-ACP + H+ + NADPH <-> 6-methyl-3-hydroxy-octanoyl-ACP + NADP+  (cytosol)
   Genes: TY09_RS01905 or TY09_RS07195 or TY09_RS05750 or TY09_RS04600 or TY09_RS06860 or TY09_RS08335 or TY09_RS01045 or TY09_RS00745 or TY09_RS00735 or TY09_RS03540 or TY09_RS00085 or TY09_RS15540 or TY09_RS06565
   MetaNetX MNXR27638

47. 6-methyl-3-hydroxy-octanoyl-ACP hydro-lyase (3HAD6M8), EC 4.2.1.59
   6-methyl-3-hydroxy-octanoyl-ACP -> 6-methyl-trans-oct-2-enoyl-ACP + H2O  (cytosol)
   MetaNetX MNXR27639

48. 6-methyl-trans-oct-2-enoyl-ACPNAD+ oxidoreductase (A-specific) (EAR6M8x), EC 1.3.1.9
   6-methyl-trans-oct-2-enoyl-ACP + H+ + NADH -> 6-methyl-octanoyl-ACP + NAD+  (cytosol)
   MetaNetX MNXR27708

49. 6-methyl-octanoyl-ACPmalonyl-[acyl-carrier-protein] C-acyltransferase (decarboxylating) (3OAS6M8), EC 2.3.1.41
   6-methyl-octanoyl-ACP + H+ + Malonyl-[acyl-carrier protein] -> 8-methyl-3-oxo-decanoyl-ACP + acyl carrier protein + CO2  (cytosol)
   Genes: TY09_RS06570 and TY09_RS06545
   MetaNetX MNXR47556

50. 8-methyl-3-oxo-decanoyl-ACPNADP+ oxidoreductase (3OAR8M10), EC 1.1.1.100
   8-methyl-3-oxo-decanoyl-ACP + H+ + NADPH <-> 8-methyl-3-hydroxy-decanoyl-ACP + NADP+  (cytosol)
   Genes: TY09_RS15540 or TY09_RS06565 or TY09_RS03540 or TY09_RS00735 or TY09_RS00745 or TY09_RS01045 or TY09_RS00085 or TY09_RS08335 or TY09_RS06860 or TY09_RS01905 or TY09_RS04600 or TY09_RS05750 or TY09_RS07195
   MetaNetX MNXR27642

51. 8-methyl-3-hydroxy-decanoyl-ACP hydro-lyase (3HAD8M10), EC 4.2.1.59
   8-methyl-3-hydroxy-decanoyl-ACP -> 8-methyl-trans-dec-2-enoyl-ACP + H2O  (cytosol)
   MetaNetX MNXR27643

52. 8-methyl-trans-dec-2-enoyl-ACPNAD+ oxidoreductase (A-specific) (EAR8M10x), EC 1.3.1.9
   8-methyl-trans-dec-2-enoyl-ACP + H+ + NADH -> 8-methyl-decanoyl-ACP + NAD+  (cytosol)
   MetaNetX MNXR27709

53. 8-methyl-decanoyl-ACPmalonyl-[acyl-carrier-protein] C-acyltransferase (decarboxylating) (3OAS8M10), EC 2.3.1.41
   8-methyl-decanoyl-ACP + H+ + Malonyl-[acyl-carrier protein] -> 10-methyl-3-oxo-dodecanoyl-ACP + acyl carrier protein + CO2  (cytosol)
   Genes: TY09_RS06545 and TY09_RS06570
   MetaNetX MNXR47557

54. 10-methyl-3-oxo-dodecanoyl-ACPNADP+ oxidoreductase (3OAR10M12), EC 1.1.1.100
   10-methyl-3-oxo-dodecanoyl-ACP + H+ + NADPH <-> 10-methyl-3-hydroxy-dodecanoyl-ACP + NADP+  (cytosol)
   Genes: TY09_RS00735 or TY09_RS01045 or TY09_RS00745 or TY09_RS03540 or TY09_RS00085 or TY09_RS15540 or TY09_RS06565 or TY09_RS01905 or TY09_RS05750 or TY09_RS07195 or TY09_RS04600 or TY09_RS08335 or TY09_RS06860
   MetaNetX MNXR27646

55. 10-methyl-3-hydroxy-dodecanoyl-ACP hydro-lyase (3HAD10M12), EC 4.2.1.59
   10-methyl-3-hydroxy-dodecanoyl-ACP -> 10-methyl-trans-dodec-2-enoyl-ACP + H2O  (cytosol)
   MetaNetX MNXR27647

56. 10-methyl-trans-dodec-2-enoyl-ACPNAD+ oxidoreductase (A-specific) (EAR10M12x), EC 1.3.1.9
   10-methyl-trans-dodec-2-enoyl-ACP + H+ + NADH -> 10-methyl-dodecanoyl-ACP + NAD+  (cytosol)
   MetaNetX MNXR27710

57. 10-methyl-dodecanoyl-ACPmalonyl-[acyl-carrier-protein] C-acyltransferase (decarboxylating) (3OAS10M12), EC 2.3.1.41
   10-methyl-dodecanoyl-ACP + H+ + Malonyl-[acyl-carrier protein] -> 12-methyl-3-oxo-tetra-decanoyl-ACP + acyl carrier protein + CO2  (cytosol)
   Genes: TY09_RS06570 and TY09_RS06545
   MetaNetX MNXR47558

58. 12-methyl-3-oxo-tetra-decanoyl-ACPNADP+ oxidoreductase (3OAR12M14), EC 1.1.1.100
   12-methyl-3-oxo-tetra-decanoyl-ACP + H+ + NADPH <-> 12-methyl-3-hydroxy-tetra-decanoyl-ACP + NADP+  (cytosol)
   Genes: TY09_RS05750 or TY09_RS07195 or TY09_RS04600 or TY09_RS01905 or TY09_RS08335 or TY09_RS06860 or TY09_RS00085 or TY09_RS00735 or TY09_RS01045 or TY09_RS00745 or TY09_RS03540 or TY09_RS06565 or TY09_RS15540
   MetaNetX MNXR27650

59. 12-methyl-3-hydroxy-tetra-decanoyl-ACP hydro-lyase (3HAD12M14), EC 4.2.1.59
   12-methyl-3-hydroxy-tetra-decanoyl-ACP -> 12-methyl-trans-tetra-dec-2-enoyl-ACP + H2O  (cytosol)
   MetaNetX MNXR27651

60. 12-methyl-trans-tetra-dec-2-enoyl-ACPNAD+ oxidoreductase (A-specific) (EAR12M14x), EC 1.3.1.9
   12-methyl-trans-tetra-dec-2-enoyl-ACP + H+ + NADH -> 12-methyl-tetra-decanoyl-ACP + NAD+  (cytosol)
   MetaNetX MNXR27711

61. 12-methyl-tetra-decanoyl-ACPmalonyl-[acyl-carrier-protein] C-acyltransferase (decarboxylating) (3OAS12M14), EC 2.3.1.41
   12-methyl-tetra-decanoyl-ACP + H+ + Malonyl-[acyl-carrier protein] -> 14-methyl-3-oxo-hexa-decanoyl-ACP + acyl carrier protein + CO2  (cytosol)
   Genes: TY09_RS06570 and TY09_RS06545
   MetaNetX MNXR47559

62. 14-methyl-3-oxo-hexa-decanoyl-ACPNADP+ oxidoreductase (3OAR14M16), EC 1.1.1.100
   14-methyl-3-oxo-hexa-decanoyl-ACP + H+ + NADPH <-> 14-methyl-3-hydroxy-hexa-decanoyl-ACP + NADP+  (cytosol)
   Genes: TY09_RS06565 or TY09_RS15540 or TY09_RS00085 or TY09_RS00735 or TY09_RS01045 or TY09_RS00745 or TY09_RS03540 or TY09_RS06860 or TY09_RS08335 or TY09_RS07195 or TY09_RS05750 or TY09_RS04600 or TY09_RS01905
   MetaNetX MNXR27654

63. 14-methyl-3-hydroxy-hexa-decanoyl-ACP hydro-lyase (3HAD14M16), EC 4.2.1.59
   14-methyl-3-hydroxy-hexa-decanoyl-ACP -> 14-methyl-trans-hexa-dec-2-enoyl-ACP + H2O  (cytosol)
   MetaNetX MNXR27655

64. 14mtpalm2eACP[c][e]:nad[c]P+ oxidoreductase (A-specific) (EAR14M16), EC 1.3.1.10
   14-methyl-trans-hexa-dec-2-enoyl-ACP + H+ + NADPH -> 14-methyl-hexa-decanoyl-ACP + NADP+  (cytosol)
   MetaNetX MNXR27656

65. 4-methyl-pentanoyl-ACPmalonyl-[acyl-carrier-protein] C-acyltransferase (decarboxylating) (3OAS4M5), EC 2.3.1.41
   4-methyl-pentanoyl-ACP + H+ + Malonyl-[acyl-carrier protein] -> 6-methyl-3-oxo-heptanoyl-ACP + acyl carrier protein + CO2  (cytosol)
   Genes: TY09_RS06570 and TY09_RS06545
   MetaNetX MNXR47569

66. 6-methyl-3-oxo-heptanoyl-ACPNADP+ oxidoreductase (3OAR6M7), EC 1.1.1.100
   6-methyl-3-oxo-heptanoyl-ACP + H+ + NADPH <-> 6-methyl-3-hydroxy-heptanoyl-ACP + NADP+  (cytosol)
   Genes: TY09_RS06565 or TY09_RS15540 or TY09_RS00085 or TY09_RS01045 or TY09_RS00745 or TY09_RS00735 or TY09_RS03540 or TY09_RS08335 or TY09_RS06860 or TY09_RS07195 or TY09_RS05750 or TY09_RS04600 or TY09_RS01905
   MetaNetX MNXR27688

67. 3-oxoacyl-[acyl-carrier-protein] synthase (n-C6:0) (3OAS60), EC 2.3.1.41
   Butyryl-ACP (n-C4:0ACP) + H+ + Malonyl-[acyl-carrier protein] -> 3-Oxohexanoyl-[acyl-carrier protein] + acyl carrier protein + CO2  (cytosol)
   Genes: TY09_RS06570 and TY09_RS06545
   MetaNetX MNXR81385

68. 3-oxoacyl-[acyl-carrier-protein] reductase (n-C6:0) (3OAR60), EC 1.1.1.100
   3-Oxohexanoyl-[acyl-carrier protein] + H+ + NADPH <-> (R)-3-Hydroxyhexanoyl-[acyl-carrier protein] + NADP+  (cytosol)
   Genes: TY09_RS06565 or TY09_RS15540 or TY09_RS00085 or TY09_RS03540 or TY09_RS00745 or TY09_RS01045 or TY09_RS00735 or TY09_RS06860 or TY09_RS08335 or TY09_RS04600 or TY09_RS05750 or TY09_RS07195 or TY09_RS01905
   MetaNetX MNXR68190

69. 6-methyl-heptanoyl-ACPmalonyl-[acyl-carrier-protein] C-acyltransferase (decarboxylating) (3OAS6M7), EC 2.3.1.41
   6-methyl-heptanoyl-ACP + H+ + Malonyl-[acyl-carrier protein] -> 8-methyl-3-oxo-nonanoyl-ACP + acyl carrier protein + CO2  (cytosol)
   Genes: TY09_RS06570 and TY09_RS06545
   MetaNetX MNXR47570

70. 8-methyl-3-oxo-nonanoyl-ACPNADP+ oxidoreductase (3OAR8M9), EC 1.1.1.100
   8-methyl-3-oxo-nonanoyl-ACP + H+ + NADPH <-> 8-methyl-3-hydroxy-nonanoyl-ACP + NADP+  (cytosol)
   Genes: TY09_RS06860 or TY09_RS08335 or TY09_RS01905 or TY09_RS07195 or TY09_RS05750 or TY09_RS04600 or TY09_RS15540 or TY09_RS06565 or TY09_RS01045 or TY09_RS00735 or TY09_RS00745 or TY09_RS03540 or TY09_RS00085
   MetaNetX MNXR27692

71. 3-oxoacyl-[acyl-carrier-protein] synthase (n-C8:0) (3OAS80), EC 2.3.1.41
   H+ + Hexanoyl-ACP (n-C6:0ACP) + Malonyl-[acyl-carrier protein] -> 3-Oxooctanoyl-[acyl-carrier protein] + acyl carrier protein + CO2  (cytosol)
   Genes: TY09_RS06570 and TY09_RS06545
   MetaNetX MNXR81386

72. 3-oxoacyl-[acyl-carrier-protein] reductase (n-C8:0) (3OAR80), EC 1.1.1.100
   3-Oxooctanoyl-[acyl-carrier protein] + H+ + NADPH <-> (R)-3-Hydroxyoctanoyl-[acyl-carrier protein] + NADP+  (cytosol)
   Genes: TY09_RS08335 or TY09_RS06860 or TY09_RS01905 or TY09_RS04600 or TY09_RS05750 or TY09_RS07195 or TY09_RS15540 or TY09_RS06565 or TY09_RS03540 or TY09_RS00735 or TY09_RS01045 or TY09_RS00745 or TY09_RS00085
   MetaNetX MNXR68191

73. 8-methyl-nonanoyl-ACPmalonyl-[acyl-carrier-protein] C-acyltransferase (decarboxylating) (3OAS8M9), EC 2.3.1.41
   8-methyl-nonanoyl-ACP + H+ + Malonyl-[acyl-carrier protein] -> 10-methyl-3-oxo-undecanoyl-ACP + acyl carrier protein + CO2  (cytosol)
   Genes: TY09_RS06570 and TY09_RS06545
   MetaNetX MNXR47571

74. 10-methyl-3-oxo-undecanoyl-ACPNADP+ oxidoreductase (3OAR10M11), EC 1.1.1.100
   10-methyl-3-oxo-undecanoyl-ACP + H+ + NADPH <-> 10-methyl-3-hydroxy-undecanoyl-ACP + NADP+  (cytosol)
   Genes: TY09_RS06565 or TY09_RS15540 or TY09_RS00085 or TY09_RS00745 or TY09_RS00735 or TY09_RS01045 or TY09_RS03540 or TY09_RS06860 or TY09_RS08335 or TY09_RS05750 or TY09_RS07195 or TY09_RS04600 or TY09_RS01905
   MetaNetX MNXR27696

75. 3-hydroxyacyl-CoA dehydratase (3-hydroxyisobutyryl-CoA) (ECOAH12), EC 4.2.1.17
   2-Methylprop-2-enoyl-CoA + H2O -> (S)-3-Hydroxyisobutyryl-CoA  (cytosol)
   Genes: TY09_RS11745 or TY09_RS00710 or TY09_RS10740 or TY09_RS08175
   MetaNetX MNXR32870

76. 3-hydroxyacyl-CoA ((R)-3-hydroxybutanoyl-CoA) (ECOAH1R), EC 4.2.1.55
   (R)-3-hydroxybutanoyl-CoA(4-) <-> crotonoyl-CoA(4-) + H2O  (cytosol)
   Genes: TY09_RS07225 or TY09_RS07320
   MetaNetX MNXR154

77. 3-hydroxyacyl-CoA dehydratase (3-hydroxybutanoyl-CoA) (ECOAH1), EC 4.2.1.17
   (S)-3-hydroxybutanoyl-CoA(4-) <-> crotonoyl-CoA(4-) + H2O  (cytosol)
   Genes: TY09_RS00710 or TY09_RS11745 or TY09_RS10740 or TY09_RS08175
   MetaNetX MNXR1863

78. 2-Methylprop-2-enoyl-CoA (2-Methylbut-2-enoyl-CoA) (ECOAH9), EC 4.2.1.17
   2-methylcrotonoyl-CoA(4-) + H2O <-> (2S,3S)-3-hydroxy-2-methylbutanoyl-CoA(4-)  (cytosol)
   Genes: TY09_RS08175 or TY09_RS11745 or TY09_RS00710 or TY09_RS10740
   MetaNetX MNXR1873

79. 3-hydroxyacyl-CoA dehydrogenase (2-Methylacetoacetyl-CoA) (HACD9), EC 1.1.1.35
   (2S,3S)-3-hydroxy-2-methylbutanoyl-CoA(4-) + NAD+ <-> 2-methylacetoacetyl-CoA(4-) + H+ + NADH  (cytosol)
   Genes: (TY09_RS00730 or TY09_RS08140 or TY09_RS07310 or TY09_RS00715) and unknown gene
   MetaNetX MNXR2909

80. Fatty-Acid- Coenzyme A Ligase (Tetradecanoate) (FACOAL140i), EC 6.2.1.3
   ATP + CoA + tetradecanoate (n-C14:0) -> AMP + Diphosphate + Tetradecanoyl-CoA (n-C14:0CoA)  (cytosol)
   Genes: TY09_RS01485

81. C160 Fatty Acid Activation (FACOAL160i), EC 6.2.1.3
   ATP + CoA + Hexadecanoate (n-C16:0) -> AMP + Palmitoyl-CoA (n-C16:0CoA) + Diphosphate  (cytosol)
   Genes: TY09_RS01485

82. Fatty-Acid- Coenzyme A Ligase (Hexadecenoate) (FACOAL161)
   ATP + CoA + Hexadecenoate (n-C16:1) <-> AMP + Hexadecenoyl-CoA (n-C16:1CoA) + Diphosphate  (cytosol)
   Genes: TY09_RS01485
   MetaNetX MNXR99156

83. C180 Fatty Acid Activation (FACOAL180i), EC 6.2.1.3
   ATP + CoA + octadecanoate (n-C18:0) -> AMP + Diphosphate + Stearoyl-CoA (n-C18:0CoA)  (cytosol)
   Genes: TY09_RS01485

84. C181 Fatty Acid Activation (FACOAL181i), EC 6.2.1.3
   ATP + CoA + octadecenoate (n-C18:1) -> AMP + Octadecenoyl-CoA (n-C18:1CoA) + Diphosphate  (cytosol)
   Genes: TY09_RS01485

85. fatty-acid--CoA ligase (ANTEISO15) (FACOALAI15), EC 6.2.1.3
   ATP + CoA + Fatty acid (Anteiso-C15:0) <-> fa4coa,Anteiso-C15:0 CoA Anteisopentadecanoyl-CoA + AMP + Diphosphate  (cytosol)
   Genes: TY09_RS01485
   MetaNetX MNXR27602

86. fatty-acid--CoA ligase (ANTEISO17) (FACOALAI17), EC 6.2.1.3
   ATP + CoA + Fatty acid (Anteiso-C17:0) <-> fa12coa,Anteiso-C17:0 CoA Anteisoheptadecanoyl-CoA + AMP + Diphosphate  (cytosol)
   Genes: TY09_RS01485
   MetaNetX MNXR27605

87. fatty-acid--CoA ligase (ISO14) (FACOALI14), EC 6.2.1.3
   ATP + CoA + Fatty acid (Iso-C14:0) <-> AMP + fa1coa,Iso-C14:0 CoA Isotetradecanoyl-CoA + Diphosphate  (cytosol)
   Genes: TY09_RS01485
   MetaNetX MNXR27601

88. fatty-acid--CoA ligase (ISO15) (FACOALI15), EC 6.2.1.3
   ATP + CoA + Fatty acid (Iso-C15:0) <-> AMP + fa3coa,Iso-C15:0 CoA Isopentadecanoyl-CoA + Diphosphate  (cytosol)
   Genes: TY09_RS01485
   MetaNetX MNXR27603

89. fatty-acid--CoA ligase (ISO16) (FACOALI16), EC 6.2.1.3
   ATP + CoA + Fatty acid (iso-C16:0) <-> AMP + fa6coa,Iso-C16:0 CoA Isohexadecanoyl-CoA + Diphosphate  (cytosol)
   Genes: TY09_RS01485
   MetaNetX MNXR27604

90. fatty-acid--CoA ligase (ISO17) (FACOALI17), EC 6.2.1.3
   ATP + CoA + Fatty acid (Iso-C17:0) <-> AMP + fa11coa, Iso-C17:0 CoA Isoheptadecanoyl-CoA + Diphosphate  (cytosol)
   Genes: TY09_RS01485
   MetaNetX MNXR27606

91. 3-hydroxyacyl-CoA dehydrogenase (acetoacetyl-CoA) (HACD1), EC 1.1.1.35
   Acetoacetyl-CoA + H+ + NADH <-> (S)-3-hydroxybutanoyl-CoA(4-) + NAD+  (cytosol)
   Genes: unknown gene and (TY09_RS00715 or TY09_RS08140 or TY09_RS07310 or TY09_RS00730)
   MetaNetX MNXR2899

92. 3-hydroxyacyl-CoA dehydrogenase (3-oxohexanoyl-CoA) (HACD2), EC 1.1.1.35
   3-Oxohexanoyl-CoA + H+ + NADH <-> (S)-3-Hydroxyhexanoyl-CoA + NAD+  (cytosol)
   Genes: (TY09_RS00715 or TY09_RS08140 or TY09_RS07310 or TY09_RS00730) and unknown gene
   MetaNetX MNXR2901

93. 3-hydroxyacyl-CoA dehydrogenase (3-oxooctanoyl-CoA) (HACD3), EC 1.1.1.35
   3-Oxooctanoyl-CoA + H+ + NADH <-> (S)-3-Hydroxyoctanoyl-CoA + NAD+  (cytosol)
   Genes: (TY09_RS00715 or TY09_RS00730 or TY09_RS08140 or TY09_RS07310) and unknown gene
   MetaNetX MNXR2902

94. 3-hydroxyacyl-CoA dehydratase (3-hydroxyoctanoyl-CoA) (ECOAH3), EC 4.2.1.17
   (S)-3-Hydroxyoctanoyl-CoA <-> H2O + trans-Oct-2-enoyl-CoA  (cytosol)
   Genes: TY09_RS10740 or TY09_RS11745 or TY09_RS00710 or TY09_RS08175
   MetaNetX MNXR1867

95. 3-hydroxyacyl-CoA dehydrogenase (3-oxodecanoyl-CoA) (HACD4), EC 1.1.1.35
   3-Oxodecanoyl-CoA + H+ + NADH <-> (S)-3-Hydroxydecanoyl-CoA + NAD+  (cytosol)
   Genes: (TY09_RS07310 or TY09_RS08140 or TY09_RS00730 or TY09_RS00715) and unknown gene
   MetaNetX MNXR2903

96. 3-hydroxyacyl-CoA dehydratase (3-hydroxydecanoyl-CoA) (ECOAH4), EC 4.2.1.17
   (S)-3-Hydroxydecanoyl-CoA <-> trans-Dec-2-enoyl-CoA + H2O  (cytosol)
   Genes: TY09_RS08175 or TY09_RS11745 or TY09_RS00710 or TY09_RS10740
   MetaNetX MNXR1868

97. 3-hydroxyacyl-CoA dehydrogenase (3-oxododecanoyl-CoA) (HACD5), EC 1.1.1.35
   3-Oxododecanoyl-CoA + H+ + NADH <-> (S)-3-Hydroxydodecanoyl-CoA + NAD+  (cytosol)
   Genes: unknown gene and (TY09_RS00715 or TY09_RS08140 or TY09_RS00730 or TY09_RS07310)
   MetaNetX MNXR2904

98. 3-hydroxyacyl-CoA dehydratase (3-hydroxydodecanoyl-CoA) (ECOAH5), EC 4.2.1.17
   (S)-3-Hydroxydodecanoyl-CoA <-> trans-Dodec-2-enoyl-CoA + H2O  (cytosol)
   Genes: TY09_RS00710 or TY09_RS11745 or TY09_RS10740 or TY09_RS08175
   MetaNetX MNXR1869

99. 3-hydroxyacyl-CoA dehydrogenase (3-oxotetradecanoyl-CoA) (HACD6), EC 1.1.1.35
   3-Oxotetradecanoyl-CoA + H+ + NADH <-> (S)-3-Hydroxytetradecanoyl-CoA + NAD+  (cytosol)
   Genes: unknown gene and (TY09_RS00715 or TY09_RS08140 or TY09_RS00730 or TY09_RS07310)
   MetaNetX MNXR2905

100. 3-hydroxyacyl-CoA dehydratase (3-hydroxytetradecanoyl-CoA) (ECOAH6), EC 4.2.1.17
   (S)-3-Hydroxytetradecanoyl-CoA <-> H2O + trans-Tetradec-2-enoyl-CoA  (cytosol)
   Genes: TY09_RS11745 or TY09_RS00710 or TY09_RS10740 or TY09_RS08175
   MetaNetX MNXR1870

101. 3-hydroxyacyl-CoA dehydrogenase (3-oxohexadecanoyl-CoA) (HACD7), EC 1.1.1.35
   3-oxopalmitoyl-CoA(4-) + H+ + NADH <-> (S)-3-Hydroxyhexadecanoyl-CoA + NAD+  (cytosol)
   Genes: unknown gene and (TY09_RS00730 or TY09_RS08140 or TY09_RS07310 or TY09_RS00715)
   MetaNetX MNXR2906

102. 3-hydroxyacyl-CoA dehydratase (3-hydroxyhexadecanoyl-CoA) (ECOAH7), EC 4.2.1.17
   (S)-3-Hydroxyhexadecanoyl-CoA <-> H2O + trans-Hexadec-2-enoyl-CoA  (cytosol)
   Genes: TY09_RS10740 or TY09_RS11745 or TY09_RS00710 or TY09_RS08175
   MetaNetX MNXR1871

103. 3-hydroxyadipyl-CoA dehydrogenase (NADH) (HADPCOADH3), EC 1.1.1.35
   (3S)-3-Hydroxyadipyl-CoA + NAD+ -> H+ + NADH + 3-Oxoadipyl-CoA  (cytosol)
   Genes: (TY09_RS08140 or TY09_RS00730 or TY09_RS07310 or TY09_RS00715) and unknown gene
   MetaNetX MNXR60328

104. beta-ketoacyl-ACP synthase (KAS14), EC 2.3.1.41
   Acetyl-ACP + H+ + Malonyl-[acyl-carrier protein] -> acyl carrier protein + Acetoacetyl-ACP + CO2  (cytosol)
   Genes: TY09_RS06545 and TY09_RS06570
   MetaNetX MNXR83172

105. 3-oxoacyl-[acyl-carrier-protein] reductase (n-C4:0) (3OAR40), EC 1.1.1.100
   Acetoacetyl-ACP + H+ + NADPH <-> (3R)-3-Hydroxyacyl-[acyl-carrier protein] + NADP+  (cytosol)
   Genes: TY09_RS01045 or TY09_RS00735 or TY09_RS00745 or TY09_RS03540 or TY09_RS00085 or TY09_RS15540 or TY09_RS06565 or TY09_RS01905 or TY09_RS07195 or TY09_RS05750 or TY09_RS04600 or TY09_RS06860 or TY09_RS08335
   MetaNetX MNXR74285

Genes: TY09_RS00085, TY09_RS03540, TY09_RS01045, TY09_RS00735, TY09_RS00745, TY09_RS06565, TY09_RS15540, TY09_RS04600, TY09_RS07195, TY09_RS05750, TY09_RS01905, TY09_RS06860, TY09_RS08335, TY09_RS06545, TY09_RS06570, TY09_RS00710, TY09_RS11745, TY09_RS10740, TY09_RS08175, TY09_RS07225, TY09_RS07320, TY09_RS01485, TY09_RS00715, TY09_RS08140, TY09_RS07310, TY09_RS00730